# De Novo Triacylglycerol Biosynthesis TG(i-24:0/15:0/a-13:0) (SMP0042579, PW043483)

Organism: Homo sapiens
Category: Metabolic

## Summary
A triglyceride (TG, triacylglycerol, TAG, or triacylglyceride) is an ester derived from glycerol and three fatty acids. Triglycerides are the main constituents of body fat in humans and other animals, as well as vegetable fat. They are also present in the blood to enable the bidirectional transference of adipose fat and blood glucose from the liver, and are a major component of human skin oils. (Wikipedia) De novo biosynthesis of triglycerides is also known as the phosphatidic acid pathway, and it is mainly associated with the liver and adipose tissue. All membrane-localized enzymes are coloured dark green in the image. First, dihydroxyacetone phosphate (or glycerone phosphate) from glycolysis is used by the cytosolic enzyme glycerol-3-phosphate dehydrogenase [NAD(+)] to synthesize sn-glycerol 3-phosphate. Second, the mitochondrial outer membrane enzyme glycerol-3-phosphate acyltransferase esterifies an acyl-group to the sn-1 position of sn-glycerol 3-phosphate to form 1-acyl-sn-glycerol 3-phosphate (lysophosphatidic acid or LPA). The next three steps are localized to the endoplasmic reticulum membrane. The enzyme 1-acyl-sn-glycerol-3-phosphate acyltransferase converts LPA into phosphatidic acid (1,2-diacyl-sn-glycerol 3-phosphate) by esterifying an acyl-group to the sn-2 position of the glycerol backbone. Next, magnesium-dependent phosphatidate phosphatase catalyzes the conversion of phosphatidic acid into diacylglycerol. Last, the enzyme diacylglycerol O-acyltransferase synthesizes triacylglycerol from diacylglycerol and a fatty acyl-CoA.

## Steps
1. NADH + Dihydroxyacetone phosphate + Hydrogen Ion => NAD + Glycerol 3-phosphate; catalyst: Glycerol-3-phosphate dehydrogenase [NAD(+)], cytoplasmic (GPD1)
2. Isotetracosanoyl-CoA + Glycerol 3-phosphate => Coenzyme A + LPA(i-24:0/0:0); catalyst: Glycerol-3-phosphate acyltransferase 1, mitochondrial (GPAM)
3. Pentadecanoyl-CoA + LPA(i-24:0/0:0) => Coenzyme A + PA(i-24:0/15:0); catalyst: 1-acyl-sn-glycerol-3-phosphate acyltransferase alpha (AGPAT1)
4. Water + PA(i-24:0/15:0) => DG(i-24:0/15:0/0:0) + Phosphate; catalyst: Phosphatidate phosphatase LPIN1 (LPIN1)
5. Anteisotridecanoyl-CoA + DG(i-24:0/15:0/0:0) => Coenzyme A + TG(i-24:0/15:0/a-13:0); catalyst: Diacylglycerol O-acyltransferase 1 (DGAT1)

## Linked pathways
Glycolysis via Dihydroxyacetone phosphate

## Proteins
Glycerol-3-phosphate acyltransferase 1, mitochondrial (GPAM, Q9HCL2); Glycerol-3-phosphate dehydrogenase [NAD(+)], cytoplasmic (GPD1, P21695); 1-acyl-sn-glycerol-3-phosphate acyltransferase alpha (AGPAT1, Q99943); Diacylglycerol O-acyltransferase 1 (DGAT1, O75907); Phosphatidate phosphatase LPIN1 (LPIN1, Q14693)

## Metabolites
Anteisotridecanoyl-CoA; Coenzyme A; DG(i-24:0/15:0/0:0); Dihydroxyacetone phosphate; Glycerol 3-phosphate; Hydrogen Ion; Isotetracosanoyl-CoA; LPA(i-24:0/0:0); NAD; NADH; PA(i-24:0/15:0); Pentadecanoyl-CoA; Phosphate; TG(i-24:0/15:0/a-13:0); Water

## References
PMID 18238778, PMID 21873652, PMID 16214399, PMID 8944226, PMID 24549054, PMID 7772607, PMID 14702039, PMID 17974005